A KEGG organism pathway
Organism: Serratia sp. JSRIV001 (Prokaryotes > Bacteria > Enterobacteria > Serratia)
The steps and any description are KEGG's general ones. This genome's genes are matched to them by orthology.
Only part of this genome's gene assignments is listed here.

## Reactions
- D-Xylulose <=> D-Xylulose 5-phosphate. ATP + D-Xylulose <=> ADP + D-Xylulose 5-phosphate (R01639, EC 2.7.1.17). Catalysed by xylulokinase: xylB (KGP17_00305), xylB (KGP17_10025), xylB (KGP17_13380).
- D-Glucose 1-phosphate => UDP-glucose. UTP + D-Glucose 1-phosphate <=> Diphosphate + UDP-glucose (R00289, EC 2.7.7.9). Catalysed by UTP--glucose-1-phosphate uridylyltransferase: galU (KGP17_08950), galU (KGP17_08955).
- D-Glucuronate <=> D-Fructuronate (R01482, EC 5.3.1.12). Catalysed by glucuronate isomerase: uxaC (KGP17_23965).
- D-Galacturonate <=> D-Tagaturonate (R01983, EC 5.3.1.12). Catalysed by glucuronate isomerase: uxaC.
- 2-Dehydro-3-deoxy-D-gluconate <=> (4S)-4,6-Dihydroxy-2,5-dioxohexanoate. 2-Dehydro-3-deoxy-D-gluconate + NAD+ <=> (4S)-4,6-Dihydroxy-2,5-dioxohexanoate + NADH + H+ (R01542, EC 1.1.1.127). Catalysed by 2-dehydro-3-deoxy-D-gluconate 5-dehydrogenase: kduD (KGP17_18375).
- L-Arabinose <=> L-Ribulose (R01761, EC 5.3.1.4). Catalysed by L-arabinose isomerase: araA (KGP17_12320).
- L-Ribulose 5-phosphate <=> L-Xylulose 5-phosphate (R03244, EC 5.1.3.22). Catalysed by L-ribulose-5-phosphate 3-epimerase: KGP17_08910.
- L-Ribulose 5-phosphate <=> D-Xylulose 5-phosphate (R05850, EC 5.1.3.4). Catalysed by L-ribulose-5-phosphate 4-epimerase: araD (KGP17_08905), araD (KGP17_13465), araD (KGP17_13840).

Name of this pathway: Pentose and glucuronate interconversions - Serratia sp. JSRIV001
KEGG pathway serv00040
Class: Metabolism > Carbohydrate metabolism
